Alternate Carbon Metabolism in an organism or community that the file does not name
Subsystem of SRR9222209.asm1 (Gibbons-Lab/2021_microbiome_course_data), a genome-scale metabolic model of an organism or community that the file does not name. It holds 137 reactions and 116 genes.
The model file names no subsystems; reactions are grouped by the subsystem or pathway that their identifiers have in BiGG, VMH, KEGG or MetaCyc, so a group may be only a fragment of its pathway.

1. 1,3-propanediol dehydrogenase
   3-Hydroxypropanal + H+ + NADPH <-> 1,3-Propanediol + NADP+  (cytosol)
   Genes: k141_26_96

2. 2-dehydro-D-gluconate reductase (NADH)
   2-Dehydro-D-gluconate + H+ + NADH -> D-Gluconate + NAD+  (cytosol)
   Genes: k141_80_4 or k141_83_4

3. 5-keto-D-gluconate 5-reductase
   D-Gluconate + NAD+ <-> 5-Dehydro-D-gluconate + H+ + NADH  (cytosol)
   Genes: k141_108_24

4. 5-dehydro-D-gluconate reductase, EC 1.1.1.69
   5-Dehydro-D-gluconate + H+ + NADPH -> D-Gluconate + NADP+  (cytosol)
   Genes: k141_108_24

5. L-idonate 5-dehydrogenase, EC 1.1.1.264, 1.1.1.366
   5-Dehydro-D-gluconate + H+ + NADH <-> L-Idonate + NAD+  (cytosol)

6. 2-dehydro-D-gluconate reductase (NADPH), EC 1.1.1.215
   2-Dehydro-D-gluconate + H+ + NADPH -> D-Gluconate + NADP+  (cytosol)
   Genes: k141_80_4 or k141_83_4

7. 2hh24dd hydratase
   2-Hydroxyhepta-2-4-dienedioate + H2O -> 2,4-Dihydroxyhept-2-enedioate  (cytosol)

8. 2,4-dihydroxyhept-2-ene-1,7-dioic acid aldolase, EC 4.1.2.52
   2,4-Dihydroxyhept-2-enedioate -> Pyruvate + Succinic semialdehyde  (cytosol)
   Genes: k141_5_3

9. 2-dehydro-3-deoxy-D-arabinonate Aldolase
   2-dehydro-3-deoxy-D-arabinonate <-> Glycolaldehyde + Pyruvate  (cytosol)
   Genes: k141_131_128

10. Methylisocitrate lyase, EC 4.1.3.30
   Methylisocitrate <-> Pyruvate + Succinate  (cytosol)

11. Arbutin 6-phosphate glucohydrolase, EC 3.2.1.86
   Arbutin 6-phosphate + H2O -> D-Glucose 6-phosphate + Hydroquinone  (cytosol)
   Genes: k141_119_55 or k141_18_3

12. Phosphoglucomutase, EC 5.4.2.2, 5.4.2.5, 5.4.2.8
   D-Glucose 1-phosphate <-> D-Glucose 6-phosphate  (cytosol)
   Genes: k141_103_20 or k141_26_113 or k141_38_26 or k141_51_13 or k141_87_20

13. N-acetylmuramate 6-phosphate hydrolase, EC 4.2.1.126
   N-acetylmuramate 6-phosphate + H2O -> N-Acetyl-D-glucosamine 6-phosphate + D-Lactate  (cytosol)
   Genes: k141_51_45

14. N-acetylglucosamine-6-phosphate deacetylase, EC 3.5.1.25
   N-Acetyl-D-glucosamine 6-phosphate + H2O -> Acetate + D-Glucosamine 6-phosphate  (cytosol)
   Genes: k141_26_68 or k141_41_35

15. Glucosamine-6-phosphate deaminase, EC 3.5.99.6
   D-Glucosamine 6-phosphate + H2O -> D-Fructose 6-phosphate + Ammonium  (cytosol)
   Genes: k141_127_11

16. D-fructose 6-phosphate phosphatase
   D-Fructose 6-phosphate + H2O -> D-Fructose + Phosphate  (cytosol)
   Genes: k141_103_20 or k141_104_15 or k141_92_192

17. Hexokinase (D-fructose:ATP), EC 2.7.1.1, 2.7.1.4
   ATP + D-Fructose -> ADP + D-Fructose 6-phosphate + H+  (cytosol)
   Genes: k141_119_67 or k141_129_19 or k141_131_31 or k141_29_14 or k141_44_17

18. Mannitol-1-phosphate 5-dehydrogenase, EC 1.1.1.17
   D-Mannitol 1-phosphate + NAD+ <-> D-Fructose 6-phosphate + H+ + NADH  (cytosol)

19. Mannose-6-phosphate isomerase, EC 5.3.1.8
   D-Mannose 6-phosphate <-> D-Fructose 6-phosphate  (cytosol)
   Genes: k141_132_13 or k141_35_28

20. Sorbitol-6-phosphate dehydrogenase, EC 1.1.1.140
   NAD+ + D-Sorbitol 6-phosphate <-> D-Fructose 6-phosphate + H+ + NADH  (cytosol)

21. N-acetylmannosamine 6-phosphate epimerase, EC 5.1.3.9
   N-Acetyl-D-mannosamine 6-phosphate <-> N-Acetyl-D-glucosamine 6-phosphate  (cytosol)

22. N-Acetylneuraminate lyase, EC 4.1.3.3
   N-Acetylneuraminate -> N-Acetyl-D-mannosamine + Pyruvate  (cytosol)
   Genes: k141_131_128 or k141_90_2

23. N-acetyl-D-mannosamine kinase, EC 2.7.1.60
   N-Acetyl-D-mannosamine + ATP -> N-Acetyl-D-mannosamine 6-phosphate + ADP + H+  (cytosol)
   Genes: k141_131_31 or k141_132_13 or k141_94_42

24. Alcohol dehydrogenase (methanol), EC 1.1.1.244
   Methanol + NAD+ <-> Formaldehyde + H+ + NADH  (cytosol)
   Genes: k141_116_1 or k141_119_69 or k141_119_70

25. Alcohol dehydrogenase (butanol), EC 1.1.1.-
   Butanol + NAD+ <-> Butanal + H+ + NADH  (cytosol)
   Genes: k141_116_1 or k141_26_53

26. Aldehyde dehydrogenase (butanal, NAD)
   Butanal + H2O + NAD+ -> Butyrate (n-C4:0) + 2 H+ + NADH  (cytosol)
   Genes: k141_102_31 or k141_56_28

27. Acetyl-CoA:butyrate-CoA transferase, EC 2.8.3.8
   Acetyl-CoA + Butyrate (n-C4:0) -> Acetate + Butanoyl-CoA  (cytosol)

28. Aldehyde dehydrogenase (phenylacetaldehyde, NAD), EC 1.2.1.39, 1.2.1.5
   H2O + NAD+ + Phenylacetaldehyde <-> 2 H+ + NADH + Phenylacetic acid  (cytosol)
   Genes: k141_102_31

29. Aldehyde dehydrogenase (propanal, NADP)
   H2O + NADP+ + Propanal -> 2 H+ + NADPH + Propionate (n-C3:0)  (cytosol)
   Genes: k141_26_96

30. Propionate kinase, EC 2.7.2.15
   ADP + Propanoyl phosphate <-> ATP + Propionate (n-C3:0)  (cytosol)
   Genes: k141_119_45 or k141_55_1

31. Allantoate amidohydrolase, EC 3.5.3.9
   Allantoate + 2 H2O + 2 H+ -> CO2 + 2 Ammonium + (-)-Ureidoglycolate  (cytosol)

32. Altronate hydrolase, EC 4.2.1.7
   D-Altronate -> 2-Dehydro-3-deoxy-D-gluconate + H2O  (cytosol)
   Genes: k141_79_8

33. 2-dehydro-3-deoxygluconokinase, EC 2.7.1.178, 2.7.1.45
   2-Dehydro-3-deoxy-D-gluconate + ATP -> 2-Dehydro-3-deoxy-D-gluconate 6-phosphate + ADP + H+  (cytosol)
   Genes: k141_106_21 or k141_86_4 or k141_92_93

34. L-arabinose isomerase, EC 5.3.1.4, 5.3.1.5
   L-Arabinose <-> L-Ribulose  (cytosol)

35. L-ribulokinase (L-ribulose), EC 2.7.1.16
   ATP + L-Ribulose -> ADP + H+ + L-Ribulose 5-phosphate  (cytosol)
   Genes: k141_29_35 or k141_29_38

36. L-ribulose-phosphate 4-epimerase, EC 5.1.3.4
   L-Ribulose 5-phosphate <-> D-Xylulose 5-phosphate  (cytosol)
   Genes: k141_16_10 or k141_29_39

37. L-ascorbate 6-phosphate lactonase, EC 3.1.1.-
   L-ascorbate-6-phosphate + H2O -> 3-keto-L-gulonate-6-phosphate + H+  (cytosol)

38. 3-keto-L-gulonate 6-phosphate decarboxylase, EC 4.1.1.85
   3-keto-L-gulonate-6-phosphate + H+ -> CO2 + L-Xylulose 5-phosphate  (cytosol)

39. L-xylulose 5-phosphate 3-epimerase, EC 5.-.-.-, 5.1.3.22
   L-Xylulose 5-phosphate -> L-Ribulose 5-phosphate  (cytosol)

40. 6-phospho-beta-glucosidase
   6-Phospho-beta-D-glucosyl-(1,4)-D-glucose + H2O -> D-Glucose 6-phosphate + D-Glucose  (cytosol)
   Genes: k141_119_55 or k141_18_3

41. 3,5-cyclic-nucleotide phosphodiesterase
   Cyclic diguanosine monophosphate + H2O -> 5-Phosphoguanylyl(3->5)guanosine + H+  (cytosol)
   Genes: k141_119_46 or k141_51_36 or k141_54_29 or k141_83_72 or k141_92_11

42. Diacetylchitobiose-6-phosphate hydrolase
   Diacetylchitobiose-6-phosphate + H2O -> N-Acetyl-D-glucosamine 6-phosphate + N-Acetyl-D-glucosamine  (cytosol)
   Genes: k141_18_3

43. 2,5-diketo-D-gluconate reductase
   2,5-diketo-D-gluconate + H+ + NADPH -> 2-Dehydro-L-gulonate + NADP+  (cytosol)
   Genes: k141_29_31

44. 2-Dehydro-L-gulonate reductase to gluconate (NADH)
   2-Dehydro-L-gulonate + H+ + NADH -> D-Gluconate + NAD+  (cytosol)
   Genes: k141_80_4

45. 2-Dehydro-L-gulonate reductase to gluconate (NADPH)
   2-Dehydro-L-gulonate + H+ + NADPH -> D-Gluconate + NADP+  (cytosol)
   Genes: k141_80_4

46. 2-dehydro-L-gulonate reductase (NADH)
   2-Dehydro-L-gulonate + H+ + NADH -> L-Idonate + NAD+  (cytosol)
   Genes: k141_80_4 or k141_83_4

47. 2-dehydro-L-gulonate reductase (NADPH)
   2-Dehydro-L-gulonate + H+ + NADPH -> L-Idonate + NADP+  (cytosol)
   Genes: k141_80_4 or k141_83_4

48. 2,5-diketo-D-gluconate reductase (NADH)
   2,5-diketo-D-gluconate + H+ + NADH -> 5-Dehydro-D-gluconate + NAD+  (cytosol)
   Genes: k141_80_4 or k141_83_4

49. 2,5-diketo-D-gluconate reductase (NADPH), EC 1.1.1.215
   2,5-diketo-D-gluconate + H+ + NADPH -> 5-Dehydro-D-gluconate + NADP+  (cytosol)
   Genes: k141_80_4 or k141_83_4

50. Deoxyribokinase, EC 2.7.1.15
   ATP + Deoxyribose -> 2-Deoxy-D-ribose 5-phosphate + ADP + H+  (cytosol)
   Genes: k141_119_67 or k141_29_14

51. Deoxyribose-phosphate aldolase, EC 4.1.2.4
   2-Deoxy-D-ribose 5-phosphate -> Acetaldehyde + Glyceraldehyde 3-phosphate  (cytosol)
   Genes: k141_131_190 or k141_54_22

52. Aldehyde dehydrogenase (acetaldehyde, NAD), EC 1.2.1.3, 1.2.1.5
   Acetaldehyde + H2O + NAD+ -> Acetate + 2 H+ + NADH  (cytosol)
   Genes: k141_102_31 or k141_56_28

53. Aldehyde dehydrogenase (acetaldehyde, NADP), EC 1.2.1.-, 1.2.1.4, 1.2.1.5
   Acetaldehyde + H2O + NADP+ -> Acetate + 2 H+ + NADPH  (cytosol)
   Genes: k141_102_31 or k141_26_96 or k141_56_28

54. Glyceraldehyde-3-phosphate phosphatase
   Glyceraldehyde 3-phosphate + H2O -> D-Glyceraldehyde + Phosphate  (cytosol)
   Genes: k141_92_2

55. Alcohol dehydrogenase (glycerol), EC 1.1.1.21, 1.1.1.72
   D-Glyceraldehyde + H+ + NADH <-> Glycerol + NAD+  (cytosol)
   Genes: k141_116_1 or k141_119_70 or k141_26_53 or (k141_50_18 and k141_53_8)

56. Glycerol kinase, EC 2.7.1.30
   ATP + Glycerol -> ADP + Glycerol 3-phosphate + H+  (cytosol)
   Genes: k141_53_44

57. Glycerol-3-phosphate dehydrogenase (NADP), EC 1.1.1.94
   Glycerol 3-phosphate + NADP+ <-> Dihydroxyacetone phosphate + H+ + NADPH  (cytosol)
   Genes: k141_131_96

58. Alkaline phosphatase, EC 3.1.3.1, 3.1.3.2
   Dihydroxyacetone phosphate + H2O -> Dihydroxyacetone + Phosphate  (cytosol)
   Genes: k141_103_20 or k141_75_12

59. Dihydroxyacetone phosphotransferase, EC 2.7.1.121
   Dihydroxyacetone + Phosphoenolpyruvate -> Dihydroxyacetone phosphate + Pyruvate  (cytosol)
   Genes: k141_93_16

60. L-fuculose 1-phosphate aldolase, EC 4.1.2.17
   L-Fuculose 1-phosphate <-> Dihydroxyacetone phosphate + L-Lactaldehyde  (cytosol)
   Genes: k141_131_7 or k141_29_39

61. Rhamnulose-1-phosphate aldolase, EC 4.1.2.19
   L-Rhamnulose 1-phosphate <-> Dihydroxyacetone phosphate + L-Lactaldehyde  (cytosol)
   Genes: k141_131_5 or k141_131_7

62. Tagatose-bisphosphate aldolase, EC 4.1.2.40
   D-Tagatose 1,6-biphosphate <-> Dihydroxyacetone phosphate + Glyceraldehyde 3-phosphate  (cytosol)
   Genes: k141_41_34 or k141_5_10

63. Lactaldehyde dehydrogenase, EC 1.2.1.22
   H2O + L-Lactaldehyde + NAD+ -> 2 H+ + L-Lactate + NADH  (cytosol)
   Genes: k141_102_31 or k141_56_28

64. Lacaldehyde reductase (S-propane-1,2-diol forming), EC 1.1.1.77
   H+ + L-Lactaldehyde + NADH <-> (S)-Propane-1,2-diol + NAD+  (cytosol)
   Genes: k141_102_31 or k141_116_1 or k141_119_69 or k141_119_70

65. Phosphopentomutase 2 (deoxyribose), EC 5.4.2.7
   2-Deoxy-D-ribose 1-phosphate <-> 2-Deoxy-D-ribose 5-phosphate  (cytosol)
   Genes: k141_131_220

66. D-xylonate dehydratase
   D-Xylonate <-> 2-dehydro-3-deoxy-D-arabinonate + H2O  (cytosol)
   Genes: k141_93_10

67. D-fructose 1-phosphate phosphatase
   D-Fructose 1-phosphate + H2O -> D-Fructose + Phosphate  (cytosol)
   Genes: k141_103_20 or k141_104_15 or k141_92_192

68. Beta-fructofuranosidase, EC 3.2.1.26
   H2O + Sucrose 6-phosphate -> D-Fructose + D-Glucose 6-phosphate  (cytosol)

69. Fructose-1-phosphate kinase, EC 2.7.1.56
   ATP + D-Fructose 1-phosphate -> ADP + D-Fructose 1,6-bisphosphate + H+  (cytosol)
   Genes: k141_93_17

70. Galactarate dehydratase, EC 4.2.1.42
   D-Galactarate -> 5-Dehydro-4-deoxy-D-glucarate + H2O  (cytosol)
   Genes: k141_56_20 or k141_79_8

71. 5-dehydro-4-deoxyglucarate aldolase, EC 4.1.2.20
   5-Dehydro-4-deoxy-D-glucarate -> 2-Hydroxy-3-oxopropanoate + Pyruvate  (cytosol)

72. Hydroxypyruvate isomerase, EC 5.3.1.22
   Hydroxypyruvate <-> 2-Hydroxy-3-oxopropanoate  (cytosol)

73. Tartronate semialdehyde reductase, EC 1.1.1.60
   2-Hydroxy-3-oxopropanoate + H+ + NADH <-> (R)-Glycerate + NAD+  (cytosol)
   Genes: k141_80_12 or k141_80_15

74. Aldose-1-epimerase, EC 5.1.3.3
   Beta D-Galactose -> D-Galactose  (periplasm)
   Genes: k141_87_24

75. A-galactosidase (melibiose), EC 3.2.1.22
   H2O + Melibiose -> D-Galactose + D-Glucose  (cytosol)
   Genes: k141_119_2 or k141_87_112 or k141_87_12

76. Galactitol-1-phosphate dehydrogenase, EC 1.1.1.251
   Galactitol 1-phosphate + NAD+ <-> H+ + NADH + D-Tagatose 6-phosphate  (cytosol)
   Genes: k141_119_70 or k141_87_96

77. Phosphofructokinase, EC 2.7.1.11, 2.7.1.144, 2.7.1.56
   ATP + D-Tagatose 6-phosphate -> ADP + H+ + D-Tagatose 1,6-biphosphate  (cytosol)
   Genes: k141_109_7 or k141_131_36 or k141_17_12 or k141_93_17

78. Phosphogluconate phosphatase
   6-Phospho-D-gluconate + H2O -> D-Gluconate + Phosphate  (cytosol)
   Genes: k141_103_20

79. Glucuronate isomerase (D-glucuronate), EC 5.3.1.12
   D-Glucuronate <-> D-Fructuronate  (cytosol)
   Genes: k141_25_48

80. Mannonate oxidoreductase, EC 1.1.1.57
   D-Mannonate + NAD+ <-> D-Fructuronate + H+ + NADH  (cytosol)
   Genes: k141_79_7

81. Glucuronate isomerase (D-galacturonate), EC 5.3.1.12
   D-Galacturonate <-> D-Tagaturonate  (cytosol)
   Genes: k141_25_48

82. Tagaturonate reductase, EC 1.1.1.58
   D-Altronate + NAD+ <-> H+ + NADH + D-Tagaturonate  (cytosol)
   Genes: k141_79_7

83. Hydroxypyruvate reductase (NADH), EC 1.1.1.26, 1.1.1.29, 1.1.1.81
   H+ + Hydroxypyruvate + NADH -> (R)-Glycerate + NAD+  (cytosol)
   Genes: k141_5_4 or k141_80_14 or k141_80_4 or k141_83_4

84. Hydroxypyruvate reductase (NADPH), EC 1.1.1.79, 1.1.1.81
   H+ + Hydroxypyruvate + NADPH -> (R)-Glycerate + NADP+  (cytosol)
   Genes: k141_5_4 or k141_80_14 or k141_80_4 or k141_83_4

85. Acetyl-CoA:hexanoate-CoA transferase, EC 2.8.3.8
   Acetyl-CoA + Hexanoate (n-C6:0) -> Acetate + Hexanoyl-CoA (n-C6:0CoA)  (cytosol)

86. Ketoinositol reductase
   2-Inosose + H+ + NADPH -> Myo-Inositol + NADP+  (cytosol)
   Genes: k141_87_54 or k141_92_104

87. B-galactosidase, EC 3.2.1.108, 3.2.1.23
   H2O + Lactose -> D-Galactose + D-Glucose  (cytosol)
   Genes: k141_30_12 or k141_38_30

88. B-galactosidase, EC 3.2.1.108, 3.2.1.23
   H2O + Lactose -> D-Galactose + D-Glucose  (periplasm)
   Genes: k141_104_18

89. Lyxose isomerase, EC 5.3.1.-
   L-Lyxose -> L-Xylulose  (cytosol)
   Genes: k141_131_6

90. L-xylulokinase, EC 2.7.1.53
   ATP + L-Xylulose -> ADP + H+ + L-Xylulose 5-phosphate  (cytosol)
   Genes: k141_29_35

91. Malate decarboxylating oxidoreductase (decarboxylating), EC 1.1.1.83
   D-Malate + NAD+ -> CO2 + NADH + Pyruvate  (cytosol)
   Genes: k141_25_32

92. 2-O-alpha-mannosyl-6-phosphate-D-glycerate hydrolase, EC 3.2.1.170
   H2O + 2(alpha-D-Mannosyl-6-phosphate)-D-glycerate -> (R)-Glycerate + D-Mannose 6-phosphate  (cytosol)
   Genes: k141_44_4 or k141_56_37

93. Mannose 6-phosphate phosphatase
   H2O + D-Mannose 6-phosphate -> D-Mannose + Phosphate  (cytosol)
   Genes: k141_104_15 or k141_92_2

94. Hexokinase (D-mannose:ATP), EC 2.7.1.1, 2.7.1.7
   ATP + D-Mannose -> ADP + H+ + D-Mannose 6-phosphate  (cytosol)
   Genes: k141_131_31

95. Phosphomannomutase, EC 5.4.2.8
   D-Mannose 1-phosphate <-> D-Mannose 6-phosphate  (cytosol)
   Genes: k141_26_113 or k141_38_26 or k141_51_13

96. Methylmalonyl-CoA decarboxylase, EC 4.1.1.41, 4.1.1.9
   H+ + (S)-Methylmalonyl-CoA -> CO2 + Propanoyl-CoA  (cytosol)

97. 2-methylcitrate synthase, EC 2.3.3.5
   H2O + Oxaloacetate + Propanoyl-CoA -> 2-Methylcitrate + CoA + H+  (cytosol)
   Genes: k141_54_23 or k141_82_26

98. 2-methylcitrate dehydratase, EC 4.2.1.79
   2-Methylcitrate -> Cis-2-Methylaconitate + H2O  (cytosol)

99. 2-methylisocitrate dehydratase, EC 4.2.1.99
   Cis-2-Methylaconitate + H2O <-> Methylisocitrate  (cytosol)
   Genes: k141_116_10

100. Phosphate acetyltransferase, EC 2.3.1.222, 2.3.1.8
   Phosphate + Propanoyl-CoA -> CoA + Propanoyl phosphate  (cytosol)
   Genes: k141_131_159 or k141_94_3

101. D-mannonate hydrolyase, EC 4.2.1.8
   D-Mannonate -> 2-Dehydro-3-deoxy-D-gluconate + H2O  (cytosol)
   Genes: k141_83_76

102. 2-Oxobutanoate formate lyase, EC 2.3.1.54
   2-Oxobutanoate + CoA -> Formate + Propanoyl-CoA  (cytosol)
   Genes: k141_109_45 or k141_109_46 or k141_109_48 or k141_72_3 or k141_72_4 or (k141_109_45 and k141_72_4) or (k141_109_45 and k141_109_46 and k141_72_4)

103. Phosphoglycolate phosphatase, EC 3.1.3.18
   2-Phosphoglycolate + H2O -> Glycolate + Phosphate  (cytosol)
   Genes: k141_103_20 or k141_131_94 or k141_87_80 or k141_92_192 or k141_92_2

104. Propane-1,2-diol:NADP+ 1-oxidoreductase, EC 1.1.1
   H+ + D-Lactaldehyde + NADPH -> (R)-Propane-1,2-diol + NADP+  (cytosol)
   Genes: k141_26_95 or k141_29_31

105. Phosphopentomutase, EC 5.4.2.2, 5.4.2.7
   Alpha-D-Ribose 1-phosphate <-> Alpha-D-Ribose 5-phosphate  (cytosol)
   Genes: k141_131_220 or k141_26_113 or k141_38_26 or k141_51_13

106. Ribose 5-phosphate phosphatase
   H2O + Alpha-D-Ribose 5-phosphate -> Phosphate + D-Ribose  (cytosol)
   Genes: k141_103_20 or k141_104_15 or k141_92_192

107. Ribokinase, EC 2.7.1.15
   ATP + D-Ribose -> ADP + H+ + Alpha-D-Ribose 5-phosphate  (cytosol)
   Genes: k141_119_67 or k141_29_14

108. L-rhamnose isomerase, EC 5.3.1.14
   L-Rhamnose <-> L-Rhamnulose  (cytosol)
   Genes: k141_131_6

109. Rhamnulokinase, EC 2.7.1.5
   ATP + L-Rhamnulose -> ADP + H+ + L-Rhamnulose 1-phosphate  (cytosol)
   Genes: k141_131_5

110. Ribulose-5-Phosphate Phosphatase
   H2O + D-Ribulose 5-phosphate -> Phosphate + D-Ribulose  (cytosol)
   Genes: k141_92_192

111. Sucrose hydrolyzing enzyme, EC 2.4.1.10, 2.4.1.4, 2.4.1.9, 3.2.1.10, 3.2.1.20, 3.2.1.26, 3.2.1.48
   H2O + Sucrose -> D-Fructose + D-Glucose  (cytosol)
   Genes: k141_18_3 or k141_31_8

112. L(+)-tartrate dehydratase, EC 4.2.1.32
   L-tartrate -> H2O + Oxaloacetate  (cytosol)
   Genes: k141_94_2

113. Trehalose-6-phosphate hydrolase, EC 3.2.1.122, 3.2.1.93
   H2O + Alpha,alpha'-Trehalose 6-phosphate -> D-Glucose 6-phosphate + D-Glucose  (cytosol)
   Genes: k141_31_8

114. Trehalose-phosphatase, EC 3.1.3.12
   H2O + Alpha,alpha'-Trehalose 6-phosphate -> Phosphate + Trehalose  (cytosol)
   Genes: k141_55_1

115. Maltose trehalose isomerase, EC 5.4.99.16
   Trehalose <-> Maltose  (cytosol)
   Genes: k141_31_8 or k141_87_12

116. Amylomaltase (maltotriose), EC 2.4.1.25
   Maltose + Maltotriose -> D-Glucose + Maltotetraose  (cytosol)
   Genes: k141_87_67

117. Amylomaltase (maltotetraose), EC 2.4.1.25
   Maltose + Maltotetraose -> D-Glucose + Maltopentaose  (cytosol)
   Genes: k141_87_67

118. Amylomaltase (maltopentaose), EC 2.4.1.25
   Maltose + Maltopentaose -> D-Glucose + Maltohexaose  (cytosol)
   Genes: k141_87_67

119. Amylomaltase (maltohexaose), EC 2.4.1.25
   Maltose + Maltohexaose -> D-Glucose + Maltoheptaose  (cytosol)
   Genes: k141_87_67

120. Maltodextrin glucosidase (maltoheptaose), EC 3.2.1.20
   H2O + Maltoheptaose -> D-Glucose + Maltohexaose  (cytosol)
   Genes: k141_31_8 or k141_87_12

121. Maltodextrin glucosidase (maltohexaose), EC 3.2.1.20
   H2O + Maltohexaose -> D-Glucose + Maltopentaose  (cytosol)
   Genes: k141_31_8 or k141_87_12

122. Maltodextrin glucosidase (maltopentaose), EC 3.2.1.20, 3.2.1.74
   H2O + Maltopentaose -> D-Glucose + Maltotetraose  (cytosol)
   Genes: k141_31_8 or k141_87_12

123. Maltodextrin glucosidase (maltotetraose)
   H2O + Maltotetraose -> D-Glucose + Maltotriose  (cytosol)
   Genes: k141_104_12 or k141_31_8 or k141_87_12

124. Maltodextrin glucosidase (maltotriose), EC 3.2.1.20
   H2O + Maltotriose -> D-Glucose + Maltose  (cytosol)
   Genes: k141_104_12 or k141_31_8 or k141_87_12

125. Maltodextrin phosphorylase (maltopentaose), EC 2.4.1.1
   Maltopentaose + Phosphate <-> D-Glucose 1-phosphate + Maltotetraose  (cytosol)
   Genes: k141_87_11

126. Maltodextrin phosphorylase (maltohexaose), EC 2.4.1.1
   Maltohexaose + Phosphate <-> D-Glucose 1-phosphate + Maltopentaose  (cytosol)
   Genes: k141_87_11

127. Maltodextrin phosphorylase (maltoheptaose), EC 2.4.1.1
   Maltoheptaose + Phosphate <-> D-Glucose 1-phosphate + Maltohexaose  (cytosol)
   Genes: k141_87_11

128. Maltooligosyltrehalose synthase (maltohexaose)
   Maltohexaose -> Maltotetraosyltrehalose  (cytosol)
   Genes: k141_87_12

129. Maltooligosyltrehalose trehalohydrolase (maltotetraosyltrehalose)
   H2O + Maltotetraosyltrehalose -> Maltotetraose + Trehalose  (cytosol)
   Genes: k141_119_37

130. Maltooligosyltrehalose synthase (maltotetraose)
   Maltotetraose -> Maltosyltrehalose  (cytosol)
   Genes: k141_87_12

131. Maltooligosyltrehalose trehalohydrolase (maltosyltrehalose)
   H2O + Maltosyltrehalose -> Maltose + Trehalose  (cytosol)
   Genes: k141_119_37

132. Maltooligosyltrehalose synthase (maltopentaose)
   Maltopentaose -> Maltotriosyltrehalose  (cytosol)
   Genes: k141_87_12

133. Maltooligosyltrehalose trehalohydrolase (maltotriosyltrehalose)
   H2O + Maltotriosyltrehalose -> Maltotriose + Trehalose  (cytosol)
   Genes: k141_119_37

134. Maltooligosyltrehalose synthase (maltoheptaose)
   Maltoheptaose -> Maltopentaosyltrehalose  (cytosol)
   Genes: k141_87_12

135. Maltooligosyltrehalose trehalohydrolase (maltopentaosyltrehalose)
   H2O + Maltopentaosyltrehalose -> Maltopentaose + Trehalose  (cytosol)
   Genes: k141_119_37

136. UDPglucose 4-epimerase, EC 5.1.3.2
   UDPglucose <-> UDPgalactose  (cytosol)
   Genes: k141_105_24 or k141_127_42 or k141_35_24 or k141_94_49 or k141_9_34

137. Xylulokinase, EC 2.7.1.17
   ATP + D-Xylulose -> ADP + H+ + D-Xylulose 5-phosphate  (cytosol)
   Genes: k141_29_35 or k141_29_38 or k141_5_9

Genes: k141_26_96, k141_131_128, k141_80_4, k141_83_4, k141_108_24, k141_119_55, k141_18_3, k141_51_45, k141_90_2, k141_26_68, k141_41_35, k141_116_1, k141_119_69, k141_119_70, k141_26_53, k141_50_18, k141_53_8, k141_102_31, k141_56_28, k141_103_20, k141_75_12, k141_79_8, k141_87_67, k141_131_31, k141_132_13, k141_94_42, k141_119_46, k141_51_36, k141_54_29, k141_83_72, k141_92_11, k141_106_21, k141_86_4, k141_92_93, k141_93_16, k141_5_3, k141_29_31, k141_119_67, k141_29_14, k141_131_190, k141_54_22, k141_93_10, k141_104_15, k141_92_192, k141_131_7, k141_29_39, k141_93_17, k141_131_96, k141_127_11, k141_56_20, k141_87_24, k141_119_2, k141_87_112, k141_87_12, k141_92_2, k141_87_96, k141_53_44, k141_25_48, k141_129_19, k141_44_17, k141_5_4, k141_80_14, k141_87_54, k141_92_104, k141_30_12, k141_38_30, k141_104_18, k141_131_6, k141_25_32, k141_35_28, k141_79_7, k141_44_4, k141_56_37, k141_54_23, k141_82_26, k141_116_10, k141_104_12, k141_31_8, k141_87_11, k141_83_76, k141_119_37, k141_109_45, k141_109_46, k141_109_48, k141_72_3, k141_72_4, k141_109_7, k141_131_36, k141_17_12, k141_131_94, k141_87_80, k141_26_113, k141_38_26, k141_51_13, k141_87_20, k141_119_45, k141_55_1, k141_26_95, k141_131_220, k141_131_159, k141_94_3, k141_29_35, k141_29_38, k141_16_10, k141_131_5, k141_94_2, k141_41_34, k141_5_10, k141_80_12, k141_80_15, k141_105_24, k141_127_42, k141_35_24, k141_94_49, k141_9_34, k141_5_9